Cardiolipin Biosynthesis CL(18:0/18:0/20:4(8Z,11Z,14Z,17Z)/20:5(5Z,8Z,11Z,14Z,17Z)) (SMP0084452, PW085470)

Organism: Caenorhabditis elegans
Category: Metabolite Pathway / Metabolic

Description:
Cardiolipin (CL) is an important component of the inner mitochondrial membrane where it constitutes about 20% of the total lipid composition. It is essential for the optimal function of numerous enzymes that are involved in mitochondrial energy metabolism (Wikipedia). Cardiolipin biosynthesis occurs mainly in the mitochondria, but there also exists an alternative synthesis route for CDP-diacylglycerol that takes place in the endoplasmic reticulum. This second route may supplement this pathway. All membrane-localized enzymes are coloured dark green in the image. First, dihydroxyacetone phosphate (or glycerone phosphate) from glycolysis is used by the cytosolic enzyme glycerol-3-phosphate dehydrogenase [NAD(+)] to synthesize sn-glycerol 3-phosphate. Second, the mitochondrial outer membrane enzyme glycerol-3-phosphate acyltransferase esterifies an acyl-group to the sn-1 position of sn-glycerol 3-phosphate to form 1-acyl-sn-glycerol 3-phosphate (lysophosphatidic acid or LPA). Third, the enzyme 1-acyl-sn-glycerol-3-phosphate acyltransferase converts LPA into phosphatidic acid (PA or 1,2-diacyl-sn-glycerol 3-phosphate) by esterifying an acyl-group to the sn-2 position of the glycerol backbone. PA is then transferred to the inner mitochondrial membrane to continue cardiolipin synthesis. Fourth, magnesium-dependent phosphatidate cytidylyltransferase catalyzes the conversion of PA into CDP-diacylglycerol. Fifth, CDP-diacylglycerol--glycerol-3-phosphate 3-phosphatidyltransferase synthesizes phosphatidylglycerophosphate (PGP). Sixth, phosphatidylglycerophosphatase and protein-tyrosine phosphatase dephosphorylates PGP to form phosphatidylglycerol (PG). Last, cardiolipin synthase catalyzes the synthesis of cardiolipin by transferring a phosphatidyl group from a second CDP-diacylglycerol to PG.

Proteins:
Probable glycerol-3-phosphate dehydrogenase 2 (gpdh-2, P34517); Probable cardiolipin synthase (CMP-forming) (crls-1, O01916); Uncharacterized protein (F13D11.3, Q19388); CDP-diacylglycerol--glycerol-3-phosphate 3-phosphatidyltransferase (pgs-1, Q9BL79); Phosphatidate cytidylyltransferase (cdgs-1, P53439); Putative 1-acyl-sn-glycerol-3-phosphate acyltransferase acl-1 (acl-1, Q93841); Probable glycerol-3-phosphate acyltransferase, mitochondrial (acl-6, Q22949)

Metabolites:
CDP-DG(18:0/18:0); CDP-DG(20:4(8Z,11Z,14Z,17Z)/20:5(5Z,8Z,11Z,14Z,17Z)); CL(18:0/18:0/20:4(8Z,11Z,14Z,17Z)/20:5(5Z,8Z,11Z,14Z,17Z)); Coenzyme A; Cytidine monophosphate; Cytidine triphosphate; Dihydroxyacetone phosphate; Glycerol 3-phosphate; Hydrogen Ion; LPA(18:0/0:0); NAD; NADH; PA(18:0/18:0); PG(18:0/18:0); PGP(18:0/18:0); Phosphate; Pyrophosphate; Stearoyl-CoA; Water

Steps:
1. NADH + Dihydroxyacetone phosphate + Hydrogen Ion => NAD + Glycerol 3-phosphate; catalysed by Glycerol-3-phosphate dehydrogenase [NAD(+)], cytoplasmic (gpdh-2)
2. Stearoyl-CoA + Glycerol 3-phosphate => Coenzyme A + LPA(18:0/0:0); catalysed by Probable glycerol-3-phosphate acyltransferase, mitochondrial (acl-6)
3. Stearoyl-CoA + LPA(18:0/0:0) => Coenzyme A + PA(18:0/18:0); catalysed by Putative 1-acyl-sn-glycerol-3-phosphate acyltransferase acl-1 (acl-1)
4. Transport: PA(18:0/18:0) [Mitochondrial Outer Membrane] => PA(18:0/18:0) [Mitochondrial Inner Membrane]
5. Cytidine triphosphate + PA(18:0/18:0) => Pyrophosphate + CDP-DG(18:0/18:0); catalysed by Phosphatidate cytidylyltransferase (cdgs-1); EC 2.7.7.41
6. CDP-DG(18:0/18:0) + Glycerol 3-phosphate => Cytidine monophosphate + PGP(18:0/18:0); catalysed by CDP-diacylglycerol--glycerol-3-phosphate 3-phosphatidyltransferase (pgs-1); EC 2.7.8.5
7. Water + PGP(18:0/18:0) => PG(18:0/18:0) + Phosphate; catalysed by Uncharacterized protein (F13D11.3)
8. PG(18:0/18:0) + CDP-DG(20:4(8Z,11Z,14Z,17Z)/20:5(5Z,8Z,11Z,14Z,17Z)) => Cytidine monophosphate + CL(18:0/18:0/20:4(8Z,11Z,14Z,17Z)/20:5(5Z,8Z,11Z,14Z,17Z)); catalysed by Probable cardiolipin synthase (CMP-forming) (crls-1)

Linked pathways:
Glycolysis via Dihydroxyacetone phosphate

References:
PMID 22409430, PMID 28978773, PMID 26121959, PMID 7906398, PMID 9851916, PMID 24449268